One subsystem of EMBL GEMs Clostridium papyrosolvens DSM 2782, a genome-scale metabolic model of Clostridium papyrosolvens DSM 2782: 22 reactions and 22 genes.
The model file names no subsystems; reactions are grouped by the subsystem or pathway that their identifiers have in BiGG, VMH, KEGG or MetaCyc, so a group may be only a fragment of its pathway.

reaction | equation | compartment | EC | gene rule | PMID
Adenylosuccinate synthase | L-Aspartate + GTP + IMP => N6-(1,2-Dicarboxyethyl)-AMP + GDP + 2 H+ + Phosphate | cytosol | 6.3.4.4 | WP_004621305.1 | -
Adenylsuccinate lyase | N6-(1,2-Dicarboxyethyl)-AMP <=> AMP + Fumarate | cytosol | 4.3.2.2 | WP_004622325.1 | -
Adenylosuccinate lyase | (S)-2-[5-Amino-1-(5-phospho-D-ribosyl)imidazole-4-carboxamido]succinate <=> 5-Amino-1-(5-Phospho-D-ribosyl)imidazole-4-carboxamide + Fumarate | cytosol | 4.3.2.2 | WP_004622325.1 | -
Phosphoribosylaminoimidazolecarboxamide formyltransferase | 10-Formyltetrahydrofolate + 5-Amino-1-(5-Phospho-D-ribosyl)imidazole-4-carboxamide <=> 5-Formamido-1-(5-phospho-D-ribosyl)imidazole-4-carboxamide + 5,6,7,8-Tetrahydrofolate | cytosol | 2.1.2.3 | WP_004621720.1 | -
Phosphoribosylglycinamide formyltransferase | 10-Formyltetrahydrofolate + N1-(5-Phospho-D-ribosyl)glycinamide <=> N2-Formyl-N1-(5-phospho-D-ribosyl)glycinamide + H+ + 5,6,7,8-Tetrahydrofolate | cytosol | 2.1.2.2 | WP_004621718.1 | -
Phosphoribosylformylglycinamidine synthase | ATP + N2-Formyl-N1-(5-phospho-D-ribosyl)glycinamide + L-Glutamine + H2O => ADP + 2-(Formamido)-N1-(5-phospho-D-ribosyl)acetamidine + L-Glutamate + H+ + Phosphate | cytosol | 6.3.5.3 | WP_004621124.1 | -
Phosphoribosylaminoimidazole synthase | ATP + 2-(Formamido)-N1-(5-phospho-D-ribosyl)acetamidine => ADP + 5-amino-1-(5-phospho-D-ribosyl)imidazole + 2 H+ + Phosphate | cytosol | 6.3.3.1 | WP_004621716.1 | -
Phosphoribosylaminoimidazole carboxylase | 5-amino-1-(5-phospho-D-ribosyl)imidazole + ATP + Bicarbonate => 5-phosphoribosyl-5-carboxyaminoimidazole + ADP + H+ + Phosphate | cytosol | 6.3.4.18 | WP_004621578.1 | -
Phosphoribosylaminoimidazole carboxylase (mutase rxn) | 5-amino-1-(5-phospho-D-ribosyl)imidazole-4-carboxylate <=> 5-phosphoribosyl-5-carboxyaminoimidazole | cytosol | 5.4.99.18 | WP_004621578.1 | -
Aspartate carbamoyltransferase | L-Aspartate + Carbamoyl phosphate => N-Carbamoyl-L-aspartate + H+ + Phosphate | cytosol | 2.1.3.2 | WP_004620274.1 | -
Dihydroorotase | (S)-Dihydroorotate + H2O <=> N-Carbamoyl-L-aspartate + H+ | cytosol | 3.5.2.3 | WP_004620276.1 | -
CTP synthase (glutamine) | ATP + L-Glutamine + H2O + UTP => ADP + CTP + L-Glutamate + 2 H+ + Phosphate | cytosol | 6.3.4.2 | WP_004619816.1 | -
Dihydroorotic acid (menaquinone-8) | (S)-Dihydroorotate + Menaquinone 8 => Menaquinol 8 + Orotate | cytosol | - | WP_004620285.1 and WP_004620287.1 | -
Orotate phosphoribosyltransferase | Orotidine 5'-phosphate + Diphosphate <=> Orotate + 5-Phospho-alpha-D-ribose 1-diphosphate | cytosol | 2.4.2.10 | - | -
Glutamine phosphoribosyldiphosphate amidotransferase | L-Glutamine + H2O + 5-Phospho-alpha-D-ribose 1-diphosphate => L-Glutamate + Diphosphate + 5-Phospho-beta-D-ribosylamine | cytosol | 2.4.2.14 | WP_004621714.1 | -
Phosphoribosylglycinamide synthase | ATP + Glycine + 5-Phospho-beta-D-ribosylamine <=> ADP + N1-(5-Phospho-D-ribosyl)glycinamide + H+ + Phosphate | cytosol | 6.3.4.13 | WP_004621721.1 | -
Dihydoorotic acid dehydrogenase  irreversible | (S)-Dihydroorotate + O2 => Hydrogen peroxide + Orotate | cytosol | 1.3.99.11 | WP_004620285.1 and WP_004620287.1 | -
IMP dehydrogenase | H2O + IMP + NAD+ => H+ + NADH + Xanthosine 5'-phosphate | cytosol | 1.1.1.205 | WP_004617900.1 or WP_004619991.1 or WP_004621616.1 | -
GMP synthase | ATP + L-Glutamine + H2O + Xanthosine 5'-phosphate => AMP + L-Glutamate + GMP + 2 H+ + Diphosphate | cytosol | 6.3.5.2 | WP_004621581.1 or WP_040759124.1 | -
Guanylate kinase  GMPdATP | DATP + GMP <=> DADP + GDP | cytosol | 2.7.4.8 | WP_004617886.1 | -
Orotidine-5'-phosphate decarboxylase | H+ + Orotidine 5'-phosphate => CO2 + UMP | cytosol | 4.1.1.23 | WP_004620278.1 | -
Phosphoribosylaminoimidazolesuccinocarboxamide synthase | 5-amino-1-(5-phospho-D-ribosyl)imidazole-4-carboxylate + L-Aspartate + ATP => (S)-2-[5-Amino-1-(5-phospho-D-ribosyl)imidazole-4-carboxamido]succinate + ADP + H+ + Phosphate | cytosol | 6.3.2.6 | WP_004619982.1 | -

Genes: WP_004622325.1, WP_004621305.1, WP_004621720.1, WP_004621578.1, WP_004620274.1, WP_004619816.1, WP_004620285.1, WP_004620287.1, WP_004620276.1, WP_004621718.1, WP_004617886.1, WP_004621714.1, WP_004621581.1, WP_040759124.1, WP_004617900.1, WP_004619991.1, WP_004621616.1, WP_004620278.1, WP_004621721.1, WP_004621716.1, WP_004619982.1, WP_004621124.1

Subsystem: Purine and Pyrimidine Biosynthesis